D-Arginine and D-ornithine metabolism in Campylobacter concisus (strain 13826)
Subsystem of Path2Models BMID000000141824, a genome-scale metabolic model of Campylobacter concisus (strain 13826). It holds 3 reactions and 1 gene.
The model assigns no subsystems; reactions are grouped by the KEGG pathway of their KEGG reaction, so a group may be only a fragment of its pathway. Arrows are two-way because the pipeline did not curate directions.

- D-argininium(1+) + a 2-oxocarboxylate ⇌ 5-guanidino-2-oxopentanoate + a D-amino acid in the intracellular. D-Arginine:2-oxoglutarate aminotransferase (EC 2.6.1.21), encoded by CCC13826_1079.
- D-ornithinium(1+) + a 2-oxocarboxylate ⇌ 5-amino-2-oxopentanoic acid zwitterion + a D-amino acid in the intracellular. D-Ornithine:2-oxoglutarate aminotransferase (EC 2.6.1.21), encoded by CCC13826_1079.
- NH4(+) + 5-amino-2-oxopentanoic acid zwitterion + hydrogen peroxide ⇌ D-ornithinium(1+) + H2O + dioxygen in the intracellular. D-Ornithine:oxygen oxidoreductase (deaminating) (EC 1.4.3.3), encoded by CCC13826_1079.